Cardiolipin Biosynthesis CL(i-13:0/i-22:0/i-12:0/18:2(9Z,11Z)) (SMP0060288, PW061238)

Organism: Homo sapiens
Category: Disease

Description
Cardiolipin (CL) is an important component of the inner mitochondrial membrane where it constitutes about 20% of the total lipid composition. It is essential for the optimal function of numerous enzymes that are involved in mitochondrial energy metabolism. (Wikipedia) Cardiolipin biosynthesis occurs mainly in the mitochondria, but there also exists an alternative synthesis route for CDP-diacylglycerol that takes place in the endoplasmic reticulum. This second route may supplement this pathway. All membrane-localized enzymes are coloured dark green in the image. First, dihydroxyacetone phosphate (or glycerone phosphate) from glycolysis is used by the cytosolic enzyme glycerol-3-phosphate dehydrogenase [NAD(+)] to synthesize sn-glycerol 3-phosphate. Second, the mitochondrial outer membrane enzyme glycerol-3-phosphate acyltransferase esterifies an acyl-group to the sn-1 position of sn-glycerol 3-phosphate to form 1-acyl-sn-glycerol 3-phosphate (lysophosphatidic acid or LPA). Third, the enzyme 1-acyl-sn-glycerol-3-phosphate acyltransferase converts LPA into phosphatidic acid (PA or 1,2-diacyl-sn-glycerol 3-phosphate) by esterifying an acyl-group to the sn-2 position of the glycerol backbone. PA is then transferred to the inner mitochondrial membrane to continue cardiolipin synthesis. Fourth, magnesium-dependent phosphatidate cytidylyltransferase catalyzes the conversion of PA into CDP-diacylglycerol. Fifth, CDP-diacylglycerol--glycerol-3-phosphate 3-phosphatidyltransferase synthesizes phosphatidylglycerophosphate (PGP). Sixth, phosphatidylglycerophosphatase and protein-tyrosine phosphatase dephosphorylates PGP to form phosphatidylglycerol (PG). Last, cardiolipin synthase catalyzes the synthesis of cardiolipin by transferring a phosphatidyl group from a second CDP-diacylglycerol to PG. It requires a divalent metal cation cofactor. Newly synthesized cardiolipins undergo remodeling, a process carried out by the enzyme tafazzin. A mutated tafazzin gene disrupts this post-synthetic remodeling and causes Barth syndrome (BTHS), an X-linked human disease (PMID: 16973164). BTHS patients seem to lack acyl specificity and consequently, many potential cardiolipin species can exist (PMID: 16226238).

Reactions and transport
1. NADH + Dihydroxyacetone phosphate + Hydrogen Ion => NAD + Glycerol 3-phosphate; enzyme: Glycerol-3-phosphate dehydrogenase [NAD(+)], cytoplasmic (GPD1)
2. Isotridecanoyl-CoA + Glycerol 3-phosphate => Coenzyme A + LPA(i-13:0/0:0); enzyme: Glycerol-3-phosphate acyltransferase 1, mitochondrial (GPAM)
3. LPA(i-13:0/0:0) + Isodocosanoyl-CoA => Coenzyme A + PA(i-13:0/i-22:0); enzyme: 1-acyl-sn-glycerol-3-phosphate acyltransferase epsilon (AGPAT5)
4. Cytidine triphosphate + PA(i-13:0/i-22:0) => CDP-DG(i-13:0/i-22:0) + Pyrophosphate; enzyme: Phosphatidate cytidylyltransferase 2 (CDS2); EC 2.7.7.41
5. CDP-DG(i-13:0/i-22:0) + Glycerol 3-phosphate => Cytidine monophosphate + PGP(i-13:0/i-22:0); enzyme: CDP-diacylglycerol--glycerol-3-phosphate 3-phosphatidyltransferase, mitochondrial (PGS1); EC 2.7.8.5
6. Water + PGP(i-13:0/i-22:0) => PG(i-13:0/i-22:0) + Phosphate; enzyme: Phosphatidylglycerophosphatase and protein-tyrosine phosphatase 1 (PTPMT1)
7. CDP-DG(i-12:0/18:2(9Z,11Z)) + PG(i-13:0/i-22:0) => Cytidine monophosphate + CL(i-13:0/i-22:0/i-12:0/18:2(9Z,11Z)); enzyme: Cardiolipin synthase (CRLS1)

Linked pathways
Glycolysis via Dihydroxyacetone phosphate

Proteins
Phosphatidate cytidylyltransferase 2 (CDS2, O95674); Cardiolipin synthase (CRLS1, Q9UJA2); CDP-diacylglycerol--glycerol-3-phosphate 3-phosphatidyltransferase, mitochondrial (PGS1, Q32NB8); Glycerol-3-phosphate acyltransferase 1, mitochondrial (GPAM, Q9HCL2); Glycerol-3-phosphate dehydrogenase [NAD(+)], cytoplasmic (GPD1, P21695); Phosphatidylglycerophosphatase and protein-tyrosine phosphatase 1 (PTPMT1, Q8WUK0); 1-acyl-sn-glycerol-3-phosphate acyltransferase epsilon (AGPAT5, Q9NUQ2)

Metabolites
CDP-DG(i-12:0/18:2(9Z,11Z)); CDP-DG(i-13:0/i-22:0); CL(i-13:0/i-22:0/i-12:0/18:2(9Z,11Z)); Coenzyme A; Cytidine monophosphate; Cytidine triphosphate; Dihydroxyacetone phosphate; Glycerol 3-phosphate; Hydrogen Ion; Isodocosanoyl-CoA; Isotridecanoyl-CoA; LPA(i-13:0/0:0); NAD; NADH; PA(i-13:0/i-22:0); PG(i-13:0/i-22:0); PGP(i-13:0/i-22:0); Phosphate; Pyrophosphate; Water

References
PMID 16678169, PMID 21173190, PMID 22409430, PMID 18238778, PMID 16460752, PMID 24549054, PMID 7772607, PMID 14702039, PMID 17974005